Pathway: Metabolic pathways - Mesorhizobium huakuii (part 2 of 10)
KEGG pathway mhua01100
Organism: Mesorhizobium huakuii (Prokaryotes > Bacteria > Alphaproteobacteria > Mesorhizobium)
Genes are placed on KEGG's reference pathway by orthology. The organism may not use every step.

[Glycolysis (Embden-Meyerhof pathway), glucose => pyruvate (module M00001, complete in this genome)]
(8) 3-Phospho-D-glycerate <=> 2-Phospho-D-glycerate. 2-Phospho-D-glycerate <=> 3-Phospho-D-glycerate (R01518, EC 5.4.2.11). Catalysed by 2,3-bisphosphoglycerate-dependent phosphoglycerate mutase: MCHK_5778.
(9) 2-Phospho-D-glycerate <=> Phosphoenolpyruvate. 2-Phospho-D-glycerate <=> Phosphoenolpyruvate + H2O (R00658, EC 4.2.1.11). Catalysed by enolase 1/2/3: MCHK_2162.
(10) Phosphoenolpyruvate <=> Pyruvate. ATP + Pyruvate <=> ADP + Phosphoenolpyruvate (R00200, EC 2.7.1.40). Catalysed by pyruvate kinase: pyk (MCHK_5166).

[Cobalamin biosynthesis, aerobic, uroporphyrinogen III => precorrin 2 => cobyrinate a,c-diamide (module M00925, complete in this genome)]
(1) Uroporphyrinogen III <=> Precorrin 2. 2 S-Adenosyl-L-methionine + Uroporphyrinogen III <=> 2 S-Adenosyl-L-homocysteine + Precorrin 2 (R03194, EC 2.1.1.107). Catalysed by uroporphyrin-III C-methyltransferase / precorrin-2 dehydrogenase / sirohydrochlorin ferrochelatase: cobA (MCHK_4725); uroporphyrin-III C-methyltransferase: cobA (MCHK_2991).
(2) Precorrin 2 <=> Precorrin 3A. S-Adenosyl-L-methionine + Precorrin 2 <=> S-Adenosyl-L-homocysteine + Precorrin 3A + H+ (R03948, EC 2.1.1.130). Catalysed by precorrin-2/cobalt-factor-2 C20-methyltransferase: MCHK_2985.
(3) Precorrin 3A <=> Precorrin 3B. Precorrin 3A + Oxygen + NADH + H+ <=> Precorrin 3B + NAD+ + H2O (R05217, EC 1.14.13.83). Catalysed by precorrin-3B synthase: cobG (MCHK_2983).
(4) Precorrin 3B <=> Precorrin 4. S-Adenosyl-L-methionine + Precorrin 3B <=> S-Adenosyl-L-homocysteine + Precorrin 4 (R05180, EC 2.1.1.131). Catalysed by precorrin-3B C17-methyltransferase / cobalt-factor III methyltransferase: MCHK_2986.
(5) Precorrin 4 <=> Precorrin 5. S-Adenosyl-L-methionine + Precorrin 4 <=> S-Adenosyl-L-homocysteine + Precorrin 5 (R05181, EC 2.1.1.133). Catalysed by precorrin-4/cobalt-precorrin-4 C11-methyltransferase: cobM (MCHK_2990).
(6) Precorrin 5 <=> Precorrin 6X. Precorrin 6X + Acetate + S-Adenosyl-L-homocysteine <=> Precorrin 5 + S-Adenosyl-L-methionine + H2O (R05219, EC 2.1.1.152). Catalysed by precorrin-6A synthase: MCHK_3093.
(7) Precorrin 6X <=> Precorrin 6Y. Precorrin 6Y + NADP+ <=> Precorrin 6X + NADPH + H+ (R05150, EC 1.3.1.54). Catalysed by precorrin-6A/cobalt-precorrin-6A reductase: MCHK_2987.
(8) Precorrin 6Y <=> Precorrin 8X. 2 S-Adenosyl-L-methionine + Precorrin 6Y <=> 2 S-Adenosyl-L-homocysteine + Precorrin 8X + CO2 (R05149, EC 2.1.1.132). Catalysed by precorrin-6B C5,15-methyltransferase / cobalt-precorrin-6B C5,C15-methyltransferase: MCHK_2988.
(9) Precorrin 8X <=> Hydrogenobyrinate (R05177, EC 5.4.99.61). Catalysed by precorrin-8X/cobalt-precorrin-8 methylmutase: MCHK_2984.
(10) Hydrogenobyrinate <=> Hydrogenobyrinate a,c diamide. Hydrogenobyrinate + 2 L-Glutamine + 2 ATP + 2 H2O <=> Hydrogenobyrinate a,c diamide + 2 Orthophosphate + 2 L-Glutamate + 2 ADP (R05224, EC 6.3.5.9). Catalysed by cobyrinic acid a,c-diamide synthase: MCHK_2992.
(11) Hydrogenobyrinate a,c diamide <=> Cob(II)yrinate a,c diamide. Hydrogenobyrinate a,c diamide + Cobalt ion + ATP + H2O <=> Cob(II)yrinate a,c diamide + Orthophosphate + ADP + H+ (R05227, EC 6.6.1.2). Catalysed by cobaltochelatase CobN: cobN (MCHK_2982); cobaltochelatase CobS: cobS (MCHK_4950); cobaltochelatase CobT: cobT (MCHK_4949).

[Histidine biosynthesis, PRPP => histidine (module M00026, complete in this genome)]
(1) 5-Phospho-alpha-D-ribose 1-diphosphate <=> 1-(5-Phospho-D-ribosyl)-ATP. 1-(5-Phospho-D-ribosyl)-ATP + Diphosphate <=> ATP + 5-Phospho-alpha-D-ribose 1-diphosphate (R01071, EC 2.4.2.17). Catalysed by ATP phosphoribosyltransferase: MCHK_0496; ATP phosphoribosyltransferase regulatory subunit: MCHK_0495.
(2) 1-(5-Phospho-D-ribosyl)-ATP <=> Phosphoribosyl-AMP. 1-(5-Phospho-D-ribosyl)-ATP + H2O <=> Phosphoribosyl-AMP + Diphosphate (R04035, EC 3.6.1.31). Catalysed by phosphoribosyl-ATP pyrophosphohydrolase: MCHK_6085.
(3) Phosphoribosyl-AMP <=> 5-(5-Phospho-D-ribosylaminoformimino)-1-(5-phosphoribosyl)-imidazole-4-carboxamide. Phosphoribosyl-AMP + H2O <=> 5-(5-Phospho-D-ribosylaminoformimino)-1-(5-phosphoribosyl)-imidazole-4-carboxamide (R04037, EC 3.5.4.19). Catalysed by phosphoribosyl-AMP cyclohydrolase: hisI (MCHK_2659).
(4) 5-(5-Phospho-D-ribosylaminoformimino)-1-(5-phosphoribosyl)-imidazole-4-carboxamide <=> N-(5'-Phospho-D-1'-ribulosylformimino)-5-amino-1-(5''-phospho-D-ribosyl)-4-imidazolecarboxamide (R04640, EC 5.3.1.16). Catalysed by phosphoribosylformimino-5-aminoimidazole carboxamide ribotide isomerase: hisA (MCHK_6082).
(5) N-(5'-Phospho-D-1'-ribulosylformimino)-5-amino-1-(5''-phospho-D-ribosyl)-4-imidazolecarboxamide <=> D-erythro-1-(Imidazol-4-yl)glycerol 3-phosphate. N-(5'-Phospho-D-1'-ribulosylformimino)-5-amino-1-(5''-phospho-D-ribosyl)-4-imidazolecarboxamide + L-Glutamine <=> D-erythro-1-(Imidazol-4-yl)glycerol 3-phosphate + 1-(5'-Phosphoribosyl)-5-amino-4-imidazolecarboxamide + L-Glutamate (R04558, EC 4.3.2.10). Catalysed by imidazole glycerol-phosphate synthase subunit HisF: hisF (MCHK_6084); imidazole glycerol-phosphate synthase subunit HisH: hisH (MCHK_6081).
(6) D-erythro-1-(Imidazol-4-yl)glycerol 3-phosphate <=> 3-(Imidazol-4-yl)-2-oxopropyl phosphate. D-erythro-1-(Imidazol-4-yl)glycerol 3-phosphate <=> 3-(Imidazol-4-yl)-2-oxopropyl phosphate + H2O (R03457, EC 4.2.1.19). Catalysed by imidazoleglycerol-phosphate dehydratase: hisB (MCHK_6079).
(7) 3-(Imidazol-4-yl)-2-oxopropyl phosphate <=> L-Histidinol phosphate. L-Histidinol phosphate + 2-Oxoglutarate <=> 3-(Imidazol-4-yl)-2-oxopropyl phosphate + L-Glutamate (R03243, EC 2.6.1.9). Catalysed by histidinol-phosphate aminotransferase: MCHK_0604, MCHK_0619, MCHK_1181, MCHK_4931.
(8) L-Histidinol phosphate <=> L-Histidinol. L-Histidinol phosphate + H2O <=> L-Histidinol + Orthophosphate (R03013, EC 3.1.3.15). Catalysed by histidinol-phosphatase: hisN (MCHK_4552).
(9) L-Histidinol <=> L-Histidinal. L-Histidinol + NAD+ <=> L-Histidinal + NADH + H+ (R03012, EC 1.1.1.23). Catalysed by histidinol dehydrogenase: hisD (MCHK_0144), hisD (MCHK_0621).
(10) L-Histidinal <=> L-Histidine. L-Histidinal + H2O + NAD+ <=> L-Histidine + NADH + H+ (R01163, EC 1.1.1.23). Catalysed by histidinol dehydrogenase: hisD.

[Lysine biosynthesis, succinyl-DAP pathway, aspartate => lysine (module M00016, complete in this genome)]
(1) L-Aspartate <=> 4-Phospho-L-aspartate. ATP + L-Aspartate <=> ADP + 4-Phospho-L-aspartate (R00480, EC 2.7.2.4). Catalysed by aspartate kinase: MCHK_4847.
(2) 4-Phospho-L-aspartate <=> L-Aspartate 4-semialdehyde. L-Aspartate 4-semialdehyde + Orthophosphate + NADP+ <=> 4-Phospho-L-aspartate + NADPH + H+ (R02291, EC 1.2.1.11). Catalysed by aspartate-semialdehyde dehydrogenase: MCHK_5582.
(3) L-Aspartate 4-semialdehyde <=> (2S,4S)-4-Hydroxy-2,3,4,5-tetrahydrodipicolinate. L-Aspartate 4-semialdehyde + Pyruvate <=> (2S,4S)-4-Hydroxy-2,3,4,5-tetrahydrodipicolinate + H2O (R10147, EC 4.3.3.7). Catalysed by 4-hydroxy-tetrahydrodipicolinate synthase: MCHK_0591, MCHK_11685, MCHK_1190, MCHK_7238.
(4) (2S,4S)-4-Hydroxy-2,3,4,5-tetrahydrodipicolinate <=> 2,3,4,5-Tetrahydrodipicolinate. 2,3,4,5-Tetrahydrodipicolinate + NAD+ + H2O <=> (2S,4S)-4-Hydroxy-2,3,4,5-tetrahydrodipicolinate + NADH + H+ (R04198, EC 1.17.1.8). Catalysed by 4-hydroxy-tetrahydrodipicolinate reductase: MCHK_1360, MCHK_5777. Alternatively: 2,3,4,5-Tetrahydrodipicolinate + NADP+ + H2O <=> (2S,4S)-4-Hydroxy-2,3,4,5-tetrahydrodipicolinate + NADPH + H+ (R04199, EC 1.17.1.8). Catalysed by 4-hydroxy-tetrahydrodipicolinate reductase: MCHK_1360, MCHK_5777.
(5) 2,3,4,5-Tetrahydrodipicolinate <=> N-Succinyl-2-L-amino-6-oxoheptanedioate. Succinyl-CoA + 2,3,4,5-Tetrahydrodipicolinate + H2O <=> CoA + N-Succinyl-2-L-amino-6-oxoheptanedioate (R04365, EC 2.3.1.117). Catalysed by 2,3,4,5-tetrahydropyridine-2,6-dicarboxylate N-succinyltransferase: dapD (MCHK_5922).
(6) N-Succinyl-2-L-amino-6-oxoheptanedioate <=> N-Succinyl-LL-2,6-diaminoheptanedioate. N-Succinyl-LL-2,6-diaminoheptanedioate + 2-Oxoglutarate <=> N-Succinyl-2-L-amino-6-oxoheptanedioate + L-Glutamate (R04475, EC 2.6.1.17). Catalysed by acetylornithine/N-succinyldiaminopimelate aminotransferase: MCHK_0056.
(7) N-Succinyl-LL-2,6-diaminoheptanedioate <=> LL-2,6-Diaminoheptanedioate. N-Succinyl-LL-2,6-diaminoheptanedioate + H2O <=> Succinate + LL-2,6-Diaminoheptanedioate (R02734, EC 3.5.1.18). Catalysed by succinyl-diaminopimelate desuccinylase: MCHK_2832, dapE (MCHK_5926).
(8) LL-2,6-Diaminoheptanedioate <=> meso-2,6-Diaminoheptanedioate (R02735, EC 5.1.1.7). Catalysed by diaminopimelate epimerase: MCHK_5525.
(9) meso-2,6-Diaminoheptanedioate <=> L-Lysine. meso-2,6-Diaminoheptanedioate <=> L-Lysine + CO2 (R00451, EC 4.1.1.20). Catalysed by diaminopimelate decarboxylase: lysA (MCHK_4907), MCHK_8249.

[PreQ1 biosynthesis, GTP => 7-Aminomethyl-7-deazaguanine (module M00988, complete in this genome)]
(1) GTP <=> Formamidopyrimidine nucleoside triphosphate. GTP + H2O <=> Formamidopyrimidine nucleoside triphosphate (R00428, EC 3.5.4.16). Catalysed by GTP cyclohydrolase IA: folE (MCHK_2658).
(2) Formamidopyrimidine nucleoside triphosphate <=> 2,5-Diaminopyrimidine nucleoside triphosphate. Formamidopyrimidine nucleoside triphosphate + H2O <=> 2,5-Diaminopyrimidine nucleoside triphosphate + Formate (R05046, EC 3.5.4.16). Catalysed by GTP cyclohydrolase IA: folE.
(3) 2,5-Diaminopyrimidine nucleoside triphosphate <=> 2,5-Diamino-6-(5'-triphosphoryl-3',4'-trihydroxy-2'-oxopentyl)-amino-4-oxopyrimidine (R05048, EC 3.5.4.16). Catalysed by GTP cyclohydrolase IA: folE.
(4) 2,5-Diamino-6-(5'-triphosphoryl-3',4'-trihydroxy-2'-oxopentyl)-amino-4-oxopyrimidine <=> 7,8-Dihydroneopterin 3'-triphosphate. 7,8-Dihydroneopterin 3'-triphosphate + H2O <=> 2,5-Diamino-6-(5'-triphosphoryl-3',4'-trihydroxy-2'-oxopentyl)-amino-4-oxopyrimidine (R04639, EC 3.5.4.16). Catalysed by GTP cyclohydrolase IA: folE.
(5) 7,8-Dihydroneopterin 3'-triphosphate <=> 6-Carboxy-5,6,7,8-tetrahydropterin. 7,8-Dihydroneopterin 3'-triphosphate + H2O <=> 6-Carboxy-5,6,7,8-tetrahydropterin + Acetaldehyde + Triphosphate (R09959, EC 4.1.2.50). Catalysed by 6-pyruvoyltetrahydropterin/6-carboxytetrahydropterin synthase: queD (MCHK_13060).
(6) 6-Carboxy-5,6,7,8-tetrahydropterin <=> 7-Carboxy-7-carbaguanine. 6-Carboxy-5,6,7,8-tetrahydropterin <=> 7-Carboxy-7-carbaguanine + Ammonia (R10002, EC 4.3.99.3). Catalysed by 7-carboxy-7-deazaguanine synthase: queE (MCHK_13065).
(7) 7-Carboxy-7-carbaguanine <=> 7-Cyano-7-carbaguanine. 2 ATP + Ammonia + 7-Carboxy-7-carbaguanine <=> 2 AMP + 2 Diphosphate + 7-Cyano-7-carbaguanine (R09978, EC 6.3.4.20). Catalysed by 7-cyano-7-deazaguanine synthase: queC (MCHK_13055).
(8) 7-Cyano-7-carbaguanine <=> 7-Aminomethyl-7-carbaguanine. 7-Aminomethyl-7-carbaguanine + 2 NADP+ <=> 7-Cyano-7-carbaguanine + 2 NADPH + 2 H+ (R07605, EC 1.7.1.13). Catalysed by 7-cyano-7-deazaguanine reductase: queF (MCHK_1604).

[Shikimate pathway, phosphoenolpyruvate + erythrose-4P => chorismate (module M00022, complete in this genome)]
(1) Phosphoenolpyruvate + D-Erythrose 4-phosphate <=> 2-Dehydro-3-deoxy-D-arabino-heptonate 7-phosphate. Phosphoenolpyruvate + D-Erythrose 4-phosphate + H2O <=> 2-Dehydro-3-deoxy-D-arabino-heptonate 7-phosphate + Orthophosphate (R01826, EC 2.5.1.54). Catalysed by 3-deoxy-7-phosphoheptulonate synthase: MCHK_2509, MCHK_6064.
(2) 2-Dehydro-3-deoxy-D-arabino-heptonate 7-phosphate <=> 3-Dehydroquinate. 2-Dehydro-3-deoxy-D-arabino-heptonate 7-phosphate <=> 3-Dehydroquinate + Orthophosphate (R03083, EC 4.2.3.4). Catalysed by 3-dehydroquinate synthase: MCHK_4956.
(3) 3-Dehydroquinate <=> 3-Dehydroshikimate. 3-Dehydroquinate <=> 3-Dehydroshikimate + H2O (R03084, EC 4.2.1.10). Catalysed by 3-dehydroquinate dehydratase II: aroQ (MCHK_1993).
(4) 3-Dehydroshikimate <=> Shikimate. Shikimate + NADP+ <=> 3-Dehydroshikimate + NADPH + H+ (R02413, EC 1.1.1.25). Catalysed by shikimate dehydrogenase: MCHK_5658.
(5) Shikimate <=> Shikimate 3-phosphate. ATP + Shikimate <=> ADP + Shikimate 3-phosphate (R02412, EC 2.7.1.71). Catalysed by shikimate kinase: MCHK_4957.
(6) Shikimate 3-phosphate <=> 5-O-(1-Carboxyvinyl)-3-phosphoshikimate. Phosphoenolpyruvate + Shikimate 3-phosphate <=> Orthophosphate + 5-O-(1-Carboxyvinyl)-3-phosphoshikimate (R03460, EC 2.5.1.19). Catalysed by 3-phosphoshikimate 1-carboxyvinyltransferase: aroA (MCHK_6260).
(7) 5-O-(1-Carboxyvinyl)-3-phosphoshikimate <=> Chorismate. 5-O-(1-Carboxyvinyl)-3-phosphoshikimate <=> Chorismate + Orthophosphate (R01714, EC 4.2.3.5). Catalysed by chorismate synthase: aroC (MCHK_10525).

[Glyoxylate cycle (module M00012, complete in this genome)]
(1) Acetyl-CoA + Oxaloacetate <=> Citrate. Reaction R00351 (gltA, MCHK_5184, MCHK_5185), as in step 1 of module M00009.
(2) Citrate <=> cis-Aconitate. Reaction R01325 (acnA), as in step 2 of module M00009.
(3) cis-Aconitate <=> Isocitrate. Reaction R01900 (acnA), as in step 2 of module M00009.
(4) Isocitrate <=> Glyoxylate. Isocitrate <=> Succinate + Glyoxylate (R00479, EC 4.1.3.1). Catalysed by isocitrate/methylisocitrate lyase: aceA (MCHK_0208).
(5) Acetyl-CoA + Glyoxylate <=> (S)-Malate. (S)-Malate + CoA <=> Acetyl-CoA + H2O + Glyoxylate (R00472, EC 2.3.3.9). Catalysed by malate synthase: MCHK_5803. Alternatively: L-Malyl-CoA <=> Acetyl-CoA + Glyoxylate (R00473, EC 4.1.3.24). Catalysed by malyl-CoA/(S)-citramalyl-CoA lyase: MCHK_2942. Then: L-Malyl-CoA + H2O <=> (S)-Malate + CoA (R10612). No gene is listed for this reaction.
(6) (S)-Malate <=> Oxaloacetate. Reaction R00342 (mdh), as in step 10 of module M00009.

[UDP-MurNAc biosynthesis, Fru-6P => UDP-MurNAc (module M00995, complete in this genome)]
(1) D-Fructose 6-phosphate <=> D-Glucosamine 6-phosphate. L-Glutamine + D-Fructose 6-phosphate <=> L-Glutamate + D-Glucosamine 6-phosphate (R00768, EC 2.6.1.16). Catalysed by glutamine---fructose-6-phosphate transaminase (isomerizing): glmS (MCHK_0399), glmS (MCHK_09845), glmS (MCHK_12625), MCHK_5838, MCHK_8402.
(2) D-Glucosamine 6-phosphate <=> alpha-D-Glucosamine 1-phosphate. alpha-D-Glucosamine 1-phosphate <=> D-Glucosamine 6-phosphate (R02060, EC 5.4.2.10). Catalysed by phosphoglucosamine mutase: MCHK_5217.
(3) alpha-D-Glucosamine 1-phosphate <=> N-Acetyl-alpha-D-glucosamine 1-phosphate. Acetyl-CoA + alpha-D-Glucosamine 1-phosphate <=> CoA + N-Acetyl-alpha-D-glucosamine 1-phosphate (R05332, EC 2.3.1.157). Catalysed by bifunctional UDP-N-acetylglucosamine pyrophosphorylase / glucosamine-1-phosphate N-acetyltransferase: glmU (MCHK_2516).
(4) N-Acetyl-alpha-D-glucosamine 1-phosphate <=> UDP-N-acetyl-alpha-D-glucosamine. UTP + N-Acetyl-alpha-D-glucosamine 1-phosphate <=> Diphosphate + UDP-N-acetyl-alpha-D-glucosamine (R00416, EC 2.7.7.23). Catalysed by bifunctional UDP-N-acetylglucosamine pyrophosphorylase / glucosamine-1-phosphate N-acetyltransferase: glmU.
(5) UDP-N-acetyl-alpha-D-glucosamine <=> UDP-N-acetyl-3-(1-carboxyvinyl)-D-glucosamine. Phosphoenolpyruvate + UDP-N-acetyl-alpha-D-glucosamine <=> UDP-N-acetyl-3-(1-carboxyvinyl)-D-glucosamine + Orthophosphate (R00660, EC 2.5.1.7). Catalysed by UDP-N-acetylglucosamine 1-carboxyvinyltransferase: murA (MCHK_0146), murA (MCHK_0763).
(6) UDP-N-acetyl-3-(1-carboxyvinyl)-D-glucosamine <=> UDP-N-acetylmuramate. UDP-N-acetylmuramate + NAD+ <=> UDP-N-acetyl-3-(1-carboxyvinyl)-D-glucosamine + NADH + H+ (R03191, EC 1.3.1.98). Catalysed by UDP-N-acetylmuramate dehydrogenase: murB (MCHK_09435). Alternatively: UDP-N-acetylmuramate + NADP+ <=> UDP-N-acetyl-3-(1-carboxyvinyl)-D-glucosamine + NADPH + H+ (R03192, EC 1.3.1.98). Catalysed by UDP-N-acetylmuramate dehydrogenase: murB.

[Tryptophan biosynthesis, chorismate => tryptophan (module M00023, complete in this genome)]
(1) Chorismate <=> Anthranilate. Chorismate + Ammonia <=> Anthranilate + Pyruvate + H2O (R00985, EC 4.1.3.27). Catalysed by anthranilate synthase: MCHK_4339. Alternatively: Chorismate + L-Glutamine <=> Anthranilate + Pyruvate + L-Glutamate (R00986, EC 4.1.3.27). Catalysed by anthranilate synthase: MCHK_4339.
(2) Anthranilate <=> N-(5-Phospho-D-ribosyl)anthranilate. N-(5-Phospho-D-ribosyl)anthranilate + Diphosphate <=> Anthranilate + 5-Phospho-alpha-D-ribose 1-diphosphate (R01073, EC 2.4.2.18). Catalysed by anthranilate phosphoribosyltransferase: trpD (MCHK_2317).
(3) N-(5-Phospho-D-ribosyl)anthranilate <=> 1-(2-Carboxyphenylamino)-1-deoxy-D-ribulose 5-phosphate (R03509, EC 5.3.1.24). Catalysed by phosphoribosylanthranilate isomerase: MCHK_6131.
(4) 1-(2-Carboxyphenylamino)-1-deoxy-D-ribulose 5-phosphate <=> Indoleglycerol phosphate. 1-(2-Carboxyphenylamino)-1-deoxy-D-ribulose 5-phosphate <=> Indoleglycerol phosphate + CO2 + H2O (R03508, EC 4.1.1.48). Catalysed by indole-3-glycerol phosphate synthase: trpC (MCHK_2318).
(5) Indoleglycerol phosphate <=> L-Tryptophan. L-Serine + Indoleglycerol phosphate <=> L-Tryptophan + D-Glyceraldehyde 3-phosphate + H2O (R02722, EC 4.2.1.20). Catalysed by tryptophan synthase alpha chain: MCHK_6133; tryptophan synthase beta chain: trpB (MCHK_6132).

[Ornithine biosynthesis, glutamate => ornithine (module M00028, complete in this genome)]
(1) L-Glutamate <=> N-Acetyl-L-glutamate. Acetyl-CoA + L-Glutamate <=> CoA + N-Acetyl-L-glutamate (R00259, EC 2.3.1.1). Catalysed by glutamate N-acetyltransferase / amino-acid N-acetyltransferase: argJ (MCHK_4867).
(2) N-Acetyl-L-glutamate <=> N-Acetyl-L-glutamate 5-phosphate. ATP + N-Acetyl-L-glutamate <=> ADP + N-Acetyl-L-glutamate 5-phosphate (R02649, EC 2.7.2.8). Catalysed by acetylglutamate kinase: argB (MCHK_5907).
(3) N-Acetyl-L-glutamate 5-phosphate <=> N-Acetyl-L-glutamate 5-semialdehyde. N-Acetyl-L-glutamate 5-semialdehyde + Orthophosphate + NADP+ <=> N-Acetyl-L-glutamate 5-phosphate + NADPH + H+ (R03443, EC 1.2.1.38). Catalysed by N-acetyl-gamma-glutamyl-phosphate reductase: argC (MCHK_1770).
(4) N-Acetyl-L-glutamate 5-semialdehyde <=> N-Acetylornithine. N-Acetylornithine + 2-Oxoglutarate <=> N-Acetyl-L-glutamate 5-semialdehyde + L-Glutamate (R02283, EC 2.6.1.11). Catalysed by acetylornithine/N-succinyldiaminopimelate aminotransferase: MCHK_0056.
(5) N-Acetylornithine <=> L-Ornithine. N-Acetylornithine + H2O <=> Acetate + L-Ornithine (R00669, EC 3.5.1.16). Catalysed by acetylornithine deacetylase: argE (MCHK_0270), MCHK_0684. Alternatively: N-Acetylornithine + L-Glutamate <=> L-Ornithine + N-Acetyl-L-glutamate (R02282, EC 2.3.1.35). Catalysed by glutamate N-acetyltransferase / amino-acid N-acetyltransferase: argJ.

[Pyrimidine degradation, uracil => beta-alanine, thymine => 3-aminoisobutanoate (module M00046, complete in this genome)]
(1) Uracil <=> 5,6-Dihydrouracil. 5,6-Dihydrouracil + NAD+ <=> Uracil + NADH + H+ (R00977, EC 1.3.1.1). Catalysed by dihydropyrimidine dehydrogenase (NAD+) subunit PreT: MCHK_3251; dihydropyrimidine dehydrogenase (NAD+) subunit PreA: preA (MCHK_3249).
(2) 5,6-Dihydrouracil <=> 3-Ureidopropionate. 5,6-Dihydrouracil + H2O <=> 3-Ureidopropionate (R02269, EC 3.5.2.2). Catalysed by dihydropyrimidinase: hydA (MCHK_0582), hydA (MCHK_3239), hydA (MCHK_8392).
(3) 3-Ureidopropionate <=> beta-Alanine. 3-Ureidopropionate + H2O <=> beta-Alanine + CO2 + Ammonia (R00905, EC 3.5.1.6). Catalysed by beta-ureidopropionase / N-carbamoyl-L-amino-acid hydrolase: MCHK_0586, MCHK_1121, MCHK_1354, MCHK_3240.
(4) New starting compound: Thymine <=> (R)-5,6-Dihydrothymine. (R)-5,6-Dihydrothymine + NAD+ <=> Thymine + NADH + H+ (R11026, EC 1.3.1.1). Catalysed by dihydropyrimidine dehydrogenase (NAD+) subunit PreT: MCHK_3251; dihydropyrimidine dehydrogenase (NAD+) subunit PreA: preA.
(5) (R)-5,6-Dihydrothymine <=> (R)-3-Ureidoisobutyrate. (R)-5,6-Dihydrothymine + H2O <=> (R)-3-Ureidoisobutyrate (R03055, EC 3.5.2.2). Catalysed by dihydropyrimidinase: hydA.
(6) (R)-3-Ureidoisobutyrate <=> (R)-3-Amino-2-methylpropanoate. (R)-3-Ureidoisobutyrate + H2O <=> (R)-3-Amino-2-methylpropanoate + CO2 + Ammonia (R04666, EC 3.5.1.6). Catalysed by beta-ureidopropionase / N-carbamoyl-L-amino-acid hydrolase: MCHK_0586, MCHK_1121, MCHK_1354, MCHK_3240.

[Threonine biosynthesis, aspartate => homoserine => threonine (module M00018, complete in this genome)]
(1) L-Aspartate <=> 4-Phospho-L-aspartate. Reaction R00480 (MCHK_4847), as in step 1 of module M00016.
(2) 4-Phospho-L-aspartate <=> L-Aspartate 4-semialdehyde. Reaction R02291 (MCHK_5582), as in step 2 of module M00016.
(3) L-Aspartate 4-semialdehyde <=> L-Homoserine. L-Homoserine + NAD+ <=> L-Aspartate 4-semialdehyde + NADH + H+ (R01773, EC 1.1.1.3). Catalysed by homoserine dehydrogenase: MCHK_11675, MCHK_2667, MCHK_7240. Alternatively: L-Homoserine + NADP+ <=> L-Aspartate 4-semialdehyde + NADPH + H+ (R01775, EC 1.1.1.3). Catalysed by homoserine dehydrogenase: MCHK_11675, MCHK_2667, MCHK_7240.
(4) L-Homoserine <=> O-Phospho-L-homoserine. ATP + L-Homoserine <=> ADP + O-Phospho-L-homoserine (R01771, EC 2.7.1.39). Catalysed by homoserine kinase type II: MCHK_0986, MCHK_11695.
(5) O-Phospho-L-homoserine <=> L-Threonine. O-Phospho-L-homoserine + H2O <=> L-Threonine + Orthophosphate (R01466, EC 4.2.3.1). Catalysed by threonine synthase: MCHK_0996.

[Betaine degradation, bacteria, betaine => pyruvate (module M00975, complete in this genome)]
(1) Betaine <=> N,N-Dimethylglycine. Betaine + NADH + H+ + Oxygen <=> N,N-Dimethylglycine + NAD+ + Formaldehyde + H2O (R13016, EC 1.14.13.251). Catalysed by glycine betaine monooxygenase A: MCHK_6158; glycine betaine monooxygenase B: MCHK_6157.
(2) N,N-Dimethylglycine <=> Sarcosine. N,N-Dimethylglycine + Tetrahydrofolate + Electron-transferring flavoprotein <=> Sarcosine + 5,10-Methylenetetrahydrofolate + Reduced electron-transferring flavoprotein (R01565, EC 1.5.8.4). Catalysed by dimethylglycine dehydrogenase: MCHK_0600, MCHK_2856, MCHK_2910, MCHK_3149, MCHK_3256, MCHK_4075, MCHK_6281.
(3) Sarcosine <=> Glycine. Sarcosine + H2O + Oxygen <=> Glycine + Formaldehyde + Hydrogen peroxide (R00610, EC 1.5.3.1). Catalysed by sarcosine oxidase, subunit alpha: MCHK_0593, MCHK_4605, MCHK_6278; sarcosine oxidase, subunit beta: MCHK_0595, MCHK_4608, MCHK_6280; sarcosine oxidase, subunit delta: MCHK_0594, MCHK_4606, MCHK_6279; sarcosine oxidase, subunit gamma: MCHK_0592, soxG (MCHK_4604), MCHK_6277. Alternatively: Sarcosine + Tetrahydrofolate + Oxygen <=> Glycine + 5,10-Methylenetetrahydrofolate + Hydrogen peroxide (R12967, EC 1.5.3.24). Catalysed by sarcosine oxidase, subunit alpha: MCHK_0593, MCHK_4605, MCHK_6278; sarcosine oxidase, subunit beta: MCHK_0595, MCHK_4608, MCHK_6280; sarcosine oxidase, subunit delta: MCHK_0594, MCHK_4606, MCHK_6279; sarcosine oxidase, subunit gamma: MCHK_0592, soxG, MCHK_6277.
(4) Glycine <=> L-Serine. 5,10-Methylenetetrahydrofolate + Glycine + H2O <=> Tetrahydrofolate + L-Serine (R00945, EC 2.1.2.1). Catalysed by glycine hydroxymethyltransferase: MCHK_1715.
(5) L-Serine <=> Pyruvate. L-Serine <=> Pyruvate + Ammonia (R00220, EC 4.3.1.17, 4.3.1.19). Catalysed by L-serine dehydratase: MCHK_2367; threonine dehydratase: eutB (MCHK_0650), MCHK_1079, ilvA (MCHK_1956), MCHK_4909, MCHK_5740.

[Adenine ribonucleotide degradation, AMP => Urate (module M00958, complete in this genome)]
(1) AMP <=> IMP. Reaction R00181. No gene is listed for this step.
(2) IMP <=> Inosine. IMP + H2O <=> Inosine + Orthophosphate (R01126, EC 3.1.3.5). Catalysed by 5'/3'-nucleotidase: surE (MCHK_2725), MCHK_4997; 5'-nucleotidase / UDP-sugar diphosphatase: MCHK_4532.
(3) From the substrate of step 1: AMP <=> Adenosine. AMP + H2O <=> Adenosine + Orthophosphate (R00183, EC 3.1.3.5). Catalysed by 5'/3'-nucleotidase: surE, MCHK_4997; 5'-nucleotidase / UDP-sugar diphosphatase: MCHK_4532.
(4) Adenosine <=> Inosine. Adenosine + H2O <=> Inosine + Ammonia (R01560, EC 3.5.4.4). Catalysed by adenosine deaminase: MCHK_4660; purine-nucleoside/S-methyl-5'-thioadenosine phosphorylase / adenosine deaminase: pgeF (MCHK_4260).
(5) Inosine <=> Hypoxanthine. Inosine + Orthophosphate <=> Hypoxanthine + alpha-D-Ribose 1-phosphate (R01863, EC 2.4.2.1). Catalysed by purine-nucleoside phosphorylase: MCHK_4656; purine-nucleoside phosphorylase: MCHK_2460; purine-nucleoside/S-methyl-5'-thioadenosine phosphorylase / adenosine deaminase: pgeF.
(6) Hypoxanthine <=> Xanthine. Hypoxanthine + NAD+ + H2O <=> Xanthine + NADH + H+ (R01768, EC 1.17.1.4). Catalysed by xanthine dehydrogenase YagR molybdenum-binding subunit: MCHK_3492; xanthine dehydrogenase YagS FAD-binding subunit: MCHK_3491; xanthine dehydrogenase small subunit: xdhA (MCHK_6187); xanthine dehydrogenase large subunit: xdhB (MCHK_6188); xanthine dehydrogenase YagT iron-sulfur-binding subunit: MCHK_3490.
(7) Xanthine <=> Urate. Xanthine + NAD+ + H2O <=> Urate + NADH + H+ (R02103, EC 1.17.1.4). Catalysed by xanthine dehydrogenase YagR molybdenum-binding subunit: MCHK_3492; xanthine dehydrogenase YagS FAD-binding subunit: MCHK_3491; xanthine dehydrogenase small subunit: xdhA; xanthine dehydrogenase large subunit: xdhB; xanthine dehydrogenase YagT iron-sulfur-binding subunit: MCHK_3490.

[Guanine ribonucleotide biosynthesis, IMP => GDP,GTP (module M00050, complete in this genome)]
(1) IMP <=> Xanthosine 5'-phosphate. IMP + NAD+ + H2O <=> Xanthosine 5'-phosphate + NADH + H+ (R01130, EC 1.1.1.205). Catalysed by IMP dehydrogenase: guaB (MCHK_10230).
(2) Xanthosine 5'-phosphate <=> GMP. ATP + Xanthosine 5'-phosphate + Ammonia <=> AMP + Diphosphate + GMP (R01230, EC 6.3.5.2). Catalysed by GMP synthase (glutamine-hydrolysing): guaA (MCHK_0515), MCHK_5450. Alternatively: ATP + Xanthosine 5'-phosphate + L-Glutamine + H2O <=> AMP + Diphosphate + GMP + L-Glutamate (R01231, EC 6.3.5.2). Catalysed by GMP synthase (glutamine-hydrolysing): guaA, MCHK_5450.
(3) GMP <=> GDP. ATP + GMP <=> ADP + GDP (R00332, EC 2.7.4.8). Catalysed by guanylate kinase: MCHK_1287.
(4) GDP <=> GTP. ATP + GDP <=> ADP + GTP (R00330, EC 2.7.4.6). Catalysed by nucleoside-diphosphate kinase: MCHK_1333.

[Pyrimidine ribonucleotide biosynthesis, UMP => UDP/UTP,CDP/CTP (module M00052, complete in this genome)]
(1) UMP <=> UDP. ATP + UMP <=> ADP + UDP (R00158, EC 2.7.4.22). Catalysed by uridylate kinase: MCHK_2344.
(2) UDP <=> UTP. ATP + UDP <=> ADP + UTP (R00156, EC 2.7.4.6). Catalysed by nucleoside-diphosphate kinase: MCHK_1333.
(3) UTP <=> CTP. ATP + UTP + Ammonia <=> ADP + Orthophosphate + CTP (R00571, EC 6.3.4.2). Catalysed by CTP synthase: MCHK_2312. Alternatively: ATP + UTP + L-Glutamine + H2O <=> ADP + Orthophosphate + CTP + L-Glutamate (R00573, EC 6.3.4.2). Catalysed by CTP synthase: MCHK_2312.
(4) CTP <=> CDP. ATP + CDP <=> ADP + CTP (R00570, EC 2.7.4.6). Catalysed by nucleoside-diphosphate kinase: MCHK_1333.

[Glucuronate degradation, glucuronate => pyruvate + glyceraldehyde-3P (module M00061, complete in this genome)]
(1) D-Glucuronate <=> D-Fructuronate (R01482, EC 5.3.1.12). Catalysed by glucuronate isomerase: uxaC (MCHK_5329).
(2) D-Fructuronate <=> D-Mannonate. D-Mannonate + NAD+ <=> D-Fructuronate + NADH + H+ (R02454, EC 1.1.1.57). Catalysed by fructuronate reductase: MCHK_3450, MCHK_5330.
(3) D-Mannonate <=> 2-Dehydro-3-deoxy-D-gluconate. D-Mannonate <=> 2-Dehydro-3-deoxy-D-gluconate + H2O (R05606, EC 4.2.1.8). Catalysed by mannonate dehydratase: uxuA (MCHK_0451).
(4) 2-Dehydro-3-deoxy-D-gluconate <=> 2-Dehydro-3-deoxy-6-phospho-D-gluconate. ATP + 2-Dehydro-3-deoxy-D-gluconate <=> ADP + 2-Dehydro-3-deoxy-6-phospho-D-gluconate (R01541, EC 2.7.1.45). Catalysed by 2-dehydro-3-deoxygluconokinase: MCHK_2816.
(5) 2-Dehydro-3-deoxy-6-phospho-D-gluconate <=> Pyruvate + D-Glyceraldehyde 3-phosphate. 2-Dehydro-3-deoxy-6-phospho-D-gluconate <=> D-Glyceraldehyde 3-phosphate + Pyruvate (R05605, EC 4.1.2.14). Catalysed by 2-dehydro-3-deoxyphosphogluconate aldolase / (4S)-4-hydroxy-2-oxoglutarate aldolase: MCHK_4514.

[ADP-LDmanHep biosynthesis, sedoheptulose-7P => ADP-LDmanHep (module M00064, complete in this genome)]
(1) Sedoheptulose 7-phosphate <=> D-glycero-beta-D-manno-Heptose 7-phosphate (R05645, EC 5.3.1.28). Catalysed by D-sedoheptulose 7-phosphate isomerase: MCHK_4161, MCHK_8346.
(2) D-glycero-beta-D-manno-Heptose 7-phosphate <=> D-glycero-beta-D-manno-Heptose 1,7-bisphosphate. ATP + D-glycero-beta-D-manno-Heptose 7-phosphate <=> ADP + D-glycero-beta-D-manno-Heptose 1,7-bisphosphate (R05646, EC 2.7.1.167). Catalysed by D-beta-D-heptose 7-phosphate kinase / D-beta-D-heptose 1-phosphate adenosyltransferase: rfaE1 (MCHK_4162).
(3) D-glycero-beta-D-manno-Heptose 1,7-bisphosphate <=> D-glycero-beta-D-manno-Heptose 1-phosphate. D-glycero-beta-D-manno-Heptose 1,7-bisphosphate + H2O <=> D-glycero-beta-D-manno-Heptose 1-phosphate + Orthophosphate (R05647, EC 3.1.3.82). Catalysed by D-glycero-D-manno-heptose 1,7-bisphosphate phosphatase: MCHK_4160.
(4) D-glycero-beta-D-manno-Heptose 1-phosphate <=> ADP-D-glycero-beta-D-manno-heptose. ATP + D-glycero-beta-D-manno-Heptose 1-phosphate <=> Diphosphate + ADP-D-glycero-beta-D-manno-heptose (R05644, EC 2.7.7.70). Catalysed by D-beta-D-heptose 7-phosphate kinase / D-beta-D-heptose 1-phosphate adenosyltransferase: rfaE1.
(5) ADP-D-glycero-beta-D-manno-heptose <=> ADP-L-glycero-beta-D-manno-heptose (R05176, EC 5.1.3.20). Catalysed by ADP-L-glycero-D-manno-heptose 6-epimerase: rfaD (MCHK_4164).

[Histidine degradation, histidine => N-formiminoglutamate => glutamate (module M00045, complete in this genome)]
(1) L-Histidine <=> Urocanate. L-Histidine <=> Urocanate + Ammonia (R01168, EC 4.3.1.3). Catalysed by histidine ammonia-lyase: MCHK_0638, hutH (MCHK_1628), MCHK_1949, MCHK_3318.
